AGORA2 Salmonella enterica subsp enterica serovar Muenchen str 2009K 0951: Glycolysis/gluconeogenesis
Organism: Salmonella enterica subsp enterica serovar Muenchen str 2009K 0951
37 reactions and 62 genes.

reaction | equation | compartment | EC | gene rule | PMID
6PHBG: 6-phospho-beta-glucosidase | H2O + Salicin 6-phosphate => 2-(Hydroxymethyl)phenol + D-Glucose 6-phosphate | cytosol | 3.2.1.86 | L097_RS05525 or WP_001230141.1 or WP_000078785.1 | -
G6PI: alpha-D-Glucose 6-phosphate ketol-isomerase | D-Glucose 6-phosphate <=> beta-D-glucose 6-phosphate | cytosol | 5.3.1.9 | WP_000790028.1 or L097_RS04540 | -
G6PI3: beta-D-Glucose 6-phosphate ketol-isomerase | beta-D-glucose 6-phosphate <=> D-Fructose 6-phosphate | cytosol | 5.3.1.9 | L097_RS04540 or WP_000790028.1 | -
PFK: Phosphofructokinase | ATP + D-Fructose 6-phosphate => ADP + D-Fructose 1,6-bisphosphate + H+ | cytosol | 2.7.1.11 | 1328333.3.250_22.peg or 1328333.3.4971_23.peg | -
FBA: Fructose-Bisphosphate Aldolase | D-Fructose 1,6-bisphosphate <=> Dihydroxyacetone phosphate + Glyceraldehyde 3-phosphate | cytosol | 4.1.2.13 | 1328333.3.1163_5.peg or 1328333.3.33_5.peg or 1328333.3.4255_4.peg | -
TPI: Triose-Phosphate Isomerase | Dihydroxyacetone phosphate <=> Glyceraldehyde 3-phosphate | cytosol | 5.3.1.1 | 1328333.3.230_45.peg | -
GAPD: Glyceraldehyde-3-Phosphate Dehydrogenase | Glyceraldehyde 3-phosphate + NAD+ + phosphate <=> 3-Phospho-D-glyceroyl phosphate + H+ + NADH | cytosol | 1.2.1.12, 1.2.1.59 | - | -
ACYP: Acylphosphatase | 3-Phospho-D-glyceroyl phosphate + H2O => 3-Phospho-D-glycerate + H+ + phosphate | cytosol | 3.6.1.7 | L097_RS23160 | -
PGK: Phosphoglycerate Kinase | 3-Phospho-D-glycerate + ATP <=> 3-Phospho-D-glyceroyl phosphate + ADP | cytosol | 2.7.2.3 | 1328333.3.1164_30.peg | -
DPGM: Diphosphoglyceromutase | 3-Phospho-D-glyceroyl phosphate <=> 2,3-bisphosphonato-D-glycerate(5-) + H+ | cytosol | 5.4.2.4 | WP_000790545.1 or L097_RS21245 | -
GAPD_NADP: D-Glyceraldehyde-3-phosphate:NADP+ oxidoreductase(phosphorylating) | Glyceraldehyde 3-phosphate + NADP+ + phosphate <=> 3-Phospho-D-glyceroyl phosphate + H+ + NADPH | cytosol | 1.2.1.13, 1.2.1.59 | 1328333.3.2330_12.peg | -
PGM: Phosphoglycerate Mutase | D-Glycerate 2-phosphate <=> 3-Phospho-D-glycerate | cytosol | 5.4.2.1, 5.4.2.11, 5.4.2.12 | 1328333.3.2394_33.peg or 1328333.3.3807_33.peg or 1328333.3.449_34.peg | -
FBP: Fructose-Bisphosphatase | D-Fructose 1,6-bisphosphate + H2O => D-Fructose 6-phosphate + phosphate | cytosol | 3.1.3.11 | 1328333.3.2208_8.peg or 1328333.3.226_10.peg | -
PGI: Glucose-6-Phosphate Isomerase | D-Glucose 6-phosphate <=> D-Fructose 6-phosphate | cytosol | 5.3.1.9 | 1328333.3.933_27.peg | -
PGMT: Phosphoglucomutase | D-Glucose 1-phosphate <=> D-Glucose 6-phosphate | cytosol | 5.4.2.2, 5.4.2.5, 5.4.2.8 | L097_RS22205 | -
6PHBG2: Salicin 6 phosphate glucohydrolase | H2O + Salicin 6-phosphate => 2-(Hydroxymethyl)phenol + beta-D-glucose 6-phosphate | cytosol | 3.2.1.86 | (WP_000078785.1 or WP_001230141.1 or L097_RS05525) or (WP_000078785.1 or L097_RS05525 or WP_001230141.1) | -
AB6PGH: Arbutin 6-phosphate glucohydrolase | Arbutin 6-phosphate + H2O => D-Glucose 6-phosphate + Hydroquinone | cytosol | 3.2.1.86 | WP_000078785.1 or WP_001230141.1 or L097_RS05525 | -
AB6PGH2: Arbutin 6-phosphate glucohydrolase | Arbutin 6-phosphate + H2O => beta-D-glucose 6-phosphate + Hydroquinone | cytosol | 3.2.1.86 | (WP_000078785.1 or L097_RS05525 or WP_001230141.1) or (L097_RS05525 or WP_001230141.1 or WP_000078785.1) | -
ALCD2x: alcohol dehydrogenase (ethanol) | Ethanol + NAD+ <=> Acetaldehyde + H+ + NADH | cytosol | 1.1.1.1, 1.1.1.71 | (L097_RS25605 or L097_RS11120 or WP_000152557.1 or WP_000864928.1 or L097_RS13645 or WP_020437909.1) or (L097_RS13645 or WP_020437909.1 or WP_000864928.1 or WP_000152557.1 or L097_RS11120 or L097_RS25605) | -
ALDD2x: Aldehyde Dehydrogenase (Acetaldehyde, NAD) | Acetaldehyde + H2O + NAD+ => Acetate + 2 H+ + NADH | cytosol | 1.2.1.3, 1.2.1.5 | L097_RS03195 or WP_024154318.1 or WP_000183985.1 or WP_000153505.1 or WP_024154387.1 | -
ACS: Acetyl Coenzyme A Synthetase | Acetate + ATP + CoA => Acetyl-CoA + AMP + Diphosphate | cytosol | 6.2.1.1 | WP_000083877.1 or L097_RS05985 | -
THMPPC: Thiamin diphosphate carboxylase | Acetaldehyde + Thiamine diphosphate <=> Hydroxy ethyl Thiamin diphosphate | cytosol | - | L097_RS20245 or L097_RS20245 | -
ALDD8x: aldehyde dehydrogenase D glyceraldehyde NAD | D-Glyceraldehyde + H2O + NAD+ => D-glycerate + 2 H+ + NADH | cytosol | - | L097_RS03195 or WP_000183985.1 or WP_024154318.1 or WP_024154387.1 or WP_000153505.1 | -
BGLA1: 6-phospho-beta-glucosidase | 6-Phospho-beta-D-glucosyl-(1,4)-D-glucose + H2O => D-Glucose 6-phosphate + D-glucose | cytosol | 3.2.1.86 | (WP_000078785.1 or WP_001230141.1 or L097_RS05525) or (WP_000078785.1 or L097_RS05525 or WP_001230141.1) | -
GALM1r: aldose 1-epimerase (glucose), reversible | beta D-glucose <=> D-glucose | cytosol | 5.1.3.3 | (L097_RS18665 or WP_023227072.1) or L097_RS18650 | -
HEX1: Hexokinase (D-Glucose:ATP) | ATP + D-glucose => ADP + D-Glucose 6-phosphate + H+ | cytosol | 2.7.1.1, 2.7.1.2 | WP_000170380.1 or L097_RS20235 | -
ENO: Enolase | D-Glycerate 2-phosphate <=> H2O + Phosphoenolpyruvate | cytosol | 4.2.1.11 | 1328333.3.1031_3.peg | -
PYK: Pyruvate Kinase | ADP + H+ + Phosphoenolpyruvate => ATP + Pyruvate | cytosol | 2.7.1.40 | 1328333.3.2929_36.peg or 1328333.3.5023_36.peg | -
LDH_L: L-Lactate Dehydrogenase | L-lactate + NAD+ <=> H+ + NADH + Pyruvate | cytosol | 1.1.1.27 | L097_RS02120 or L097_RS02120 | -
PPS: phosphoenolpyruvate synthase | ATP + H2O + Pyruvate => AMP + 2 H+ + Phosphoenolpyruvate + phosphate | cytosol | 2.7.9.2 | WP_000069340.1 or L097_RS24535 | -
FRUK: fructose-1-phosphate kinase | ATP + D-Fructose 1-phosphate => ADP + D-Fructose 1,6-bisphosphate + H+ | cytosol | 2.7.1.56 | (unknown gene and (WP_000091249.1 or L097_RS20540 or WP_001748603.1)) or (L097_RS18660 or WP_001049365.1) | -
G1PPi: Glucose-1-phosphatase, irreversible | D-Glucose 1-phosphate + H2O => D-glucose + phosphate | cytosol | - | WP_000965695.1 or L097_RS23335 | -
GLGC: glucose-1-phosphate adenylyltransferase | ATP + D-Glucose 1-phosphate + H+ => ADP alpha-D-glucoside(2-) + Diphosphate | cytosol | 2.7.7.27 | unknown gene and (WP_000253994.1 or L097_RS06655) | -
HEXb: ATPD-glucose 6-phosphotransferase | ATP + beta D-glucose => ADP + beta-D-glucose 6-phosphate + H+ | cytosol | 2.7.1.1 | L097_RS20235 or WP_000170380.1 | -
PDHc: pyruvate dehydrogenase (dihydrolipoamide dehydrogenase) | dihydrolipoamide + NAD+ => H+ + lipoamide + NADH | cytosol | 1.8.1.4 | L097_RS15885 | -
PEHL: 3-Phospho-D-erythronate hydro-lyase | 3-Phospho-D-erythronate <=> H2O + Phosphoenol-4-deoxy-3-tetrulosonate | cytosol | - | WP_001255552.1 or L097_RS19465 | -
PFK_2: Phosphofructokinase | ATP + D-Tagatose 6-phosphate => ADP + H+ + D-Tagatose 1,6-biphosphate | cytosol | 2.7.1.11 | (unknown gene and (L097_RS20540 or WP_000091249.1 or WP_001748603.1)) or L097_RS01240 or WP_000988258.1 or (L097_RS18660 or WP_001049365.1) | -